A KEGG organism pathway
Organism: Acidovorax radicis (Prokaryotes > Bacteria > Betaproteobacteria > Acidovorax) (part 5 of 8)
Genes are placed on KEGG's reference pathway by orthology. The organism may not use every step.

## Reaction sequence 73 (genes listed for only part of it)
5. (S)-Allantoin <=> Allantoate. (S)-Allantoin + H2O <=> Allantoate (R02425, EC 3.5.2.5). Catalysed by allantoinase: puuE (KI609_17660).
6. Allantoate <=> Urea. Reaction R02422. No gene is listed for this step.

## Reaction sequence 74
1. Hydroxyproline <=> cis-4-Hydroxy-D-proline (R03296, EC 5.1.1.8). Catalysed by 4-hydroxyproline epimerase: KI609_12915.
2. cis-4-Hydroxy-D-proline <=> 1-Pyrroline-4-hydroxy-2-carboxylate. cis-4-Hydroxy-D-proline + Acceptor <=> 1-Pyrroline-4-hydroxy-2-carboxylate + Reduced acceptor (R11428, EC 1.5.99.-). Catalysed by D-hydroxyproline dehydrogenase subunit beta: KI609_12920; D-hydroxyproline dehydrogenase subunit alpha: KI609_12930; D-hydroxyproline dehydrogenase subunit gamma: KI609_12925.
3. 1-Pyrroline-4-hydroxy-2-carboxylate <=> 2,5-Dioxopentanoate. 1-Pyrroline-4-hydroxy-2-carboxylate + H2O <=> 2,5-Dioxopentanoate + Ammonia (R02280, EC 3.5.4.22). Catalysed by 1-pyrroline-4-hydroxy-2-carboxylate deaminase: KI609_12910.
4. 2,5-Dioxopentanoate <=> 2-Oxoglutarate. 2,5-Dioxopentanoate + NADP+ + H2O <=> 2-Oxoglutarate + NADPH + H+ (R00264, EC 1.2.1.3). Catalysed by aldehyde dehydrogenase (NAD+): KI609_14265.

## Reaction sequence 75 (genes listed for only part of it)
1. L-Methionine <=> S-Adenosyl-L-methionine. Orthophosphate + Diphosphate + S-Adenosyl-L-methionine <=> ATP + L-Methionine + H2O (R00177, EC 2.5.1.6). Catalysed by S-adenosylmethionine synthetase: metK (KI609_18720).
2. S-Adenosyl-L-methionine <=> S-Adenosyl-L-homocysteine. S-Adenosyl-L-methionine + DNA cytosine <=> S-Adenosyl-L-homocysteine + 5-Methylcytosine in DNA (R04858, EC 2.1.1.37). Catalysed by DNA (cytosine-5)-methyltransferase 1: KI609_05570, KI609_09870.
3. S-Adenosyl-L-homocysteine <=> L-Homocysteine. S-Adenosyl-L-homocysteine + H2O <=> Adenosine + L-Homocysteine (R00192, EC 3.13.2.1). Catalysed by adenosylhomocysteinase: ahcY (KI609_19560).
4. L-Serine + L-Homocysteine <=> L-Cystathionine. Reaction R01290. No gene is listed for this step.

## Reaction sequence 76 (genes listed for only part of it)
1. L-Arginine <=> Agmatine. L-Arginine <=> Agmatine + CO2 (R00566, EC 4.1.1.19). Catalysed by arginine decarboxylase: KI609_09950.
2. Agmatine <=> Putrescine. Reaction R01157. No gene is listed for this step.
3. New starting compound: S-Adenosyl-L-methionine <=> S-Adenosylmethioninamine. S-Adenosyl-L-methionine + H+ <=> S-Adenosylmethioninamine + CO2 (R00178, EC 4.1.1.50). Catalysed by S-adenosylmethionine decarboxylase: KI609_21380.
4. S-Adenosylmethioninamine + Putrescine <=> Spermidine. S-Adenosylmethioninamine + Putrescine <=> 5'-Methylthioadenosine + Spermidine (R01920, EC 2.5.1.16). Catalysed by spermidine synthase: KI609_22475.

## Reaction sequence 77 (genes listed for only part of it)
1. Tetrahydrofolate <=> 5,10-Methylenetetrahydrofolate. Reaction R00945 (KI609_08710), as in step 1 of reaction sequence 63.
2. 5,10-Methylenetetrahydrofolate <=> 5,10-Methenyltetrahydrofolate. 5,10-Methylenetetrahydrofolate + NADP+ <=> 5,10-Methenyltetrahydrofolate + NADPH (R01220, EC 1.5.1.5). Catalysed by methylenetetrahydrofolate dehydrogenase (NADP+) / methenyltetrahydrofolate cyclohydrolase: folD (KI609_12545).
3. 5,10-Methenyltetrahydrofolate <=> 10-Formyltetrahydrofolate. 5,10-Methenyltetrahydrofolate + H2O <=> 10-Formyltetrahydrofolate + H+ (R01655, EC 3.5.4.9). Catalysed by methylenetetrahydrofolate dehydrogenase (NADP+) / methenyltetrahydrofolate cyclohydrolase: folD.
4. 10-Formyltetrahydrofolate <=> Tetrahydrofolate. Reaction R00943. No gene is listed for this step.

## Reaction sequence 78 (genes listed for only part of it)
1. Sulfate <=> Adenylyl sulfate. ATP + Sulfate <=> Diphosphate + Adenylyl sulfate (R00529, EC 2.7.7.4). Catalysed by sulfate adenylyltransferase subunit 1: KI609_13745; sulfate adenylyltransferase subunit 2: cysD (KI609_13740).
2. Adenylyl sulfate <=> 3'-Phosphoadenylyl sulfate. Reaction R00509. No gene is listed for this step.
3. 3'-Phosphoadenylyl sulfate <=> Sulfite. Thioredoxin + 3'-Phosphoadenylyl sulfate <=> Thioredoxin disulfide + Sulfite + Adenosine 3',5'-bisphosphate (R02021, EC 1.8.4.8). Catalysed by phosphoadenosine phosphosulfate reductase: KI609_13735.
4. Sulfite <=> Hydrogen sulfide. Hydrogen sulfide + 3 NADP+ + 3 H2O <=> Sulfite + 3 NADPH + 3 H+ (R00858, EC 1.8.1.2). Catalysed by sulfite reductase (NADPH) flavoprotein alpha-component: KI609_12265; sulfite reductase (NADPH) hemoprotein beta-component: KI609_13725.

## Reaction sequence 79 (genes listed for only part of it)
1. Pyruvate <=> (R)-2-Methylmalate. Reaction R07399. No gene is listed for this step.
2. (R)-2-Methylmalate <=> 2-Methylmaleate. (R)-2-Methylmalate <=> 2-Methylmaleate + H2O (R03896, EC 4.2.1.35). Catalysed by 3-isopropylmalate/(R)-2-methylmalate dehydratase large subunit: leuC; 3-isopropylmalate/(R)-2-methylmalate dehydratase small subunit: leuD.
3. 2-Methylmaleate <=> D-erythro-3-Methylmalate. 2-Methylmaleate + H2O <=> D-erythro-3-Methylmalate (R03898, EC 4.2.1.35). Catalysed by 3-isopropylmalate/(R)-2-methylmalate dehydratase large subunit: leuC; 3-isopropylmalate/(R)-2-methylmalate dehydratase small subunit: leuD.
4. D-erythro-3-Methylmalate <=> 2-Oxobutanoate. 2-Oxobutanoate + CO2 + NADH + H+ <=> D-erythro-3-Methylmalate + NAD+ (R00994, EC 1.1.1.85). Catalysed by 3-isopropylmalate dehydrogenase: leuB.

## Reaction sequence 80 (genes listed for only part of it)
1. 5-(2-Hydroxyethyl)-4-methylthiazole <=> 4-Methyl-5-(2-phosphooxyethyl)thiazole. Reaction R04448. No gene is listed for this step.
2. New starting compound: 4-Amino-5-hydroxymethyl-2-methylpyrimidine <=> 4-Amino-2-methyl-5-(phosphooxymethyl)pyrimidine. ATP + 4-Amino-5-hydroxymethyl-2-methylpyrimidine <=> ADP + 4-Amino-2-methyl-5-(phosphooxymethyl)pyrimidine (R03471, EC 2.7.1.49). Catalysed by hydroxymethylpyrimidine/phosphomethylpyrimidine kinase: KI609_04565, thiD.
3. 4-Amino-2-methyl-5-(phosphooxymethyl)pyrimidine <=> 4-Amino-5-hydroxymethyl-2-methylpyrimidine diphosphate. Reaction R04509 (KI609_04565, thiD), as in step 7 of reaction sequence 67.
4. 4-Amino-5-hydroxymethyl-2-methylpyrimidine diphosphate + 4-Methyl-5-(2-phosphooxyethyl)thiazole <=> Thiamin monophosphate. 4-Amino-5-hydroxymethyl-2-methylpyrimidine diphosphate + 4-Methyl-5-(2-phosphooxyethyl)thiazole <=> Diphosphate + Thiamin monophosphate (R03223, EC 2.5.1.3). Catalysed by thiamine-phosphate pyrophosphorylase: KI609_13790.

## Reaction sequence 81 (genes listed for only part of it)
1. S,S-Dimethyl-beta-propiothetin <=> 3-(Methylthio)propanoate. Reaction R10333. No gene is listed for this step.
2. 3-(Methylthio)propanoate <=> 3-(Methylthio)propanoyl-CoA. ATP + 3-(Methylthio)propanoate + CoA <=> AMP + Diphosphate + 3-(Methylthio)propanoyl-CoA (R10820, EC 6.2.1.44). Catalysed by 3-(methylthio)propionyl---CoA ligase: KI609_08370, KI609_11005, KI609_22625.
3. 3-(Methylthio)propanoyl-CoA <=> 3-(Methylthio)acryloyl-CoA. 3-(Methylthio)propanoyl-CoA + Acceptor <=> 3-(Methylthio)acryloyl-CoA + Reduced acceptor (R11130, EC 1.3.99.41). Catalysed by 3-(methylsulfanyl)propanoyl-CoA dehydrogenase: KI609_03455, KI609_16140.
4. 3-(Methylthio)acryloyl-CoA <=> Methanethiol + Acetaldehyde. 3-(Methylthio)acryloyl-CoA + 2 H2O <=> Acetaldehyde + Methanethiol + CoA + CO2 (R10936, EC 4.2.1.155). Catalysed by (methylthio)acryloyl-CoA hydratase: KI609_01255.

## Reaction sequence 82 (genes listed for only part of it)
1. Dimethylallyl diphosphate + Isopentenyl diphosphate <=> Geranyl diphosphate. Dimethylallyl diphosphate + Isopentenyl diphosphate <=> Diphosphate + Geranyl diphosphate (R01658, EC 2.5.1.1). Catalysed by farnesyl diphosphate synthase: KI609_16975.
2. Geranyl diphosphate + Isopentenyl diphosphate <=> trans,trans-Farnesyl diphosphate. Geranyl diphosphate + Isopentenyl diphosphate <=> Diphosphate + trans,trans-Farnesyl diphosphate (R02003, EC 2.5.1.10). Catalysed by farnesyl diphosphate synthase: KI609_16975.
3. trans,trans-Farnesyl diphosphate + Isopentenyl diphosphate <=> Geranylgeranyl diphosphate. Reaction R02061. No gene is listed for this step.

## Reaction sequence 83 (genes listed for only part of it)
1. Triacylglycerol <=> 1,2-Diacyl-sn-glycerol. Triacylglycerol + H2O <=> 1,2-Diacyl-sn-glycerol + Fatty acid (R02250, EC 3.1.1.3). Catalysed by triacylglycerol lipase: KI609_03190.
2. 1,2-Diacyl-sn-glycerol <=> 1-Acylglycerol. 1,2-Diacyl-sn-glycerol + H2O <=> 1-Acylglycerol + Fatty acid (R02687, EC 3.1.1.3). Catalysed by triacylglycerol lipase: KI609_03190.
3. 1-Acylglycerol <=> Glycerol. Reaction R01351. No gene is listed for this step.

## Reaction sequence 84 (genes listed for only part of it)
1. Propanoyl-CoA <=> (S)-Methylmalonyl-CoA. ATP + Propanoyl-CoA + HCO3- <=> ADP + Orthophosphate + (S)-Methylmalonyl-CoA (R01859, EC 6.4.1.3). Catalysed by propionyl-CoA carboxylase alpha subunit: KI609_11800; propionyl-CoA carboxylase beta subunit: KI609_11795.
2. (S)-Methylmalonyl-CoA <=> (R)-Methylmalonyl-CoA. Reaction R02765. No gene is listed for this step.
3. (R)-Methylmalonyl-CoA <=> Succinyl-CoA (R00833, EC 5.4.99.2). Catalysed by methylmalonyl-CoA mutase: scpA (KI609_11785).

## Reaction sequence 85 (genes listed for only part of it)
1. D-Galactose <=> alpha-D-Galactose (R10619, EC 5.1.3.3). Catalysed by aldose 1-epimerase: KI609_04735, KI609_13535.
2. alpha-D-Galactose <=> alpha-D-Galactose 1-phosphate. Reaction R01092. No gene is listed for this step.
3. alpha-D-Galactose 1-phosphate + UDP-glucose <=> UDP-alpha-D-galactose + D-Glucose 1-phosphate. Reaction R00955. No gene is listed for this step.
4. UDP-alpha-D-galactose <=> UDP-glucose. UDP-glucose <=> UDP-alpha-D-galactose (R00291, EC 5.1.3.2). Catalysed by UDP-glucose 4-epimerase: KI609_16725, galE (KI609_18460).

## Reaction sequence 86 (genes listed for only part of it)
1. Sedoheptulose 7-phosphate <=> D-glycero-alpha-D-manno-Heptose 7-phosphate (R09769, EC 5.3.1.28). Catalysed by D-sedoheptulose 7-phosphate isomerase: KI609_02150.
2. D-glycero-alpha-D-manno-Heptose 7-phosphate <=> D-glycero-alpha-D-manno-Heptose 1,7-bisphosphate. Reaction R09770. No gene is listed for this step.
3. D-glycero-alpha-D-manno-Heptose 1,7-bisphosphate <=> D-glycero-alpha-D-manno-Heptose 1-phosphate. D-glycero-alpha-D-manno-Heptose 1,7-bisphosphate + H2O <=> D-glycero-alpha-D-manno-Heptose 1-phosphate + Orthophosphate (R09771, EC 3.1.3.83). Catalysed by D-glycero-D-manno-heptose 1,7-bisphosphate phosphatase: gmhB (KI609_03245).
4. D-glycero-alpha-D-manno-Heptose 1-phosphate <=> GDP-D-glycero-alpha-D-manno-heptose. Reaction R09772. No gene is listed for this step.

## Further reactions
  (25R)-3alpha,7alpha,12alpha-Trihydroxy-5beta-cholestan-26-oyl-CoA <=> (25S)-3alpha,7alpha,12alpha-Trihydroxy-5beta-cholestan-26-oyl-CoA (R08734, EC 5.1.99.4). Catalysed by alpha-methylacyl-CoA racemase: KI609_00930.
  (25R)-3alpha,7alpha-Dihydroxy-5beta-cholestanoyl-CoA <=> (25S)-3alpha,7alpha-Dihydroxy-5beta-cholestanoyl-CoA (R08739, EC 5.1.99.4). Catalysed by alpha-methylacyl-CoA racemase: KI609_00930.
  3-Hydroxypropionyl-CoA <=> Propenoyl-CoA. 3-Hydroxypropionyl-CoA <=> Propenoyl-CoA + H2O (R03045, EC 4.2.1.17). Catalysed by enoyl-CoA hydratase: KI609_04465.
  3-Methylfumaryl-CoA <=> (3S)-Citramalyl-CoA. 3-Methylfumaryl-CoA + H2O <=> (3S)-Citramalyl-CoA (R09282, EC 4.2.1.153). Catalysed by 3-methylfumaryl-CoA hydratase: KI609_00900.
  2-Hydroxymuconate <=> gamma-Oxalocrotonate (R03966, EC 5.3.2.6). Catalysed by 4-oxalocrotonate tautomerase: KI609_09045, KI609_21010.
  2-Hydroxy-5-methyl-cis,cis-muconate <=> 2-Oxo-5-methyl-cis-muconate (R05389, EC 5.3.2.6). Catalysed by 4-oxalocrotonate tautomerase: KI609_09045, KI609_21010.
  3-Oxo-OPC8-CoA <=> OPC6-CoA. OPC6-CoA + Acetyl-CoA <=> CoA + 3-Oxo-OPC8-CoA (R07891, EC 2.3.1.16). Catalysed by acetyl-CoA acyltransferase: KI609_11045, KI609_00965, KI609_03475, KI609_21580.
  3-Oxo-OPC6-CoA <=> OPC4-CoA. OPC4-CoA + Acetyl-CoA <=> CoA + 3-Oxo-OPC6-CoA (R07895, EC 2.3.1.16). Catalysed by acetyl-CoA acyltransferase: KI609_11045, KI609_00965, KI609_03475, KI609_21580.
  3-Oxo-OPC4-CoA <=> (+)-7-Isojasmonic acid CoA. (+)-7-Isojasmonic acid CoA + Acetyl-CoA <=> CoA + 3-Oxo-OPC4-CoA (R07899, EC 2.3.1.16). Catalysed by acetyl-CoA acyltransferase: KI609_11045, KI609_00965, KI609_03475, KI609_21580.
  Acetoacetyl-CoA <=> (R)-3-Hydroxybutanoyl-CoA. (R)-3-Hydroxybutanoyl-CoA + NADP+ <=> Acetoacetyl-CoA + NADPH + H+ (R01977, EC 1.1.1.36). Catalysed by acetoacetyl-CoA reductase: phbB (KI609_11685).
  2-Oxoglutarate <=> L-Glutamate. L-Glutamate + NADP+ + H2O <=> 2-Oxoglutarate + Ammonia + NADPH + H+ (R00248, EC 1.4.1.13, 1.4.1.3, 1.4.1.4). Catalysed by glutamate dehydrogenase (NAD(P)+): KI609_01030; glutamate dehydrogenase (NADP+): gdhA (KI609_07775); glutamate synthase (NADPH) large chain: KI609_18595; glutamate synthase (NADPH) small chain: KI609_18590.
  D-Erythrose 4-phosphate + Glycerone phosphate <=> Sedoheptulose 1,7-bisphosphate. Sedoheptulose 1,7-bisphosphate <=> Glycerone phosphate + D-Erythrose 4-phosphate (R01829, EC 4.1.2.13). Catalysed by fructose-bisphosphate aldolase, class II: fba.
  5'-Methylthioadenosine <=> 5-Methylthio-D-ribose. 5'-Methylthioadenosine + H2O <=> Adenine + 5-Methylthio-D-ribose (R01401, EC 3.2.2.9). Catalysed by adenosylhomocysteine nucleosidase: KI609_21285.
  5'-Methylthioadenosine <=> S-Methyl-5-thio-D-ribose 1-phosphate. 5'-Methylthioadenosine + Orthophosphate <=> Adenine + S-Methyl-5-thio-D-ribose 1-phosphate (R01402, EC 2.4.2.28). Catalysed by purine-nucleoside/S-methyl-5'-thioadenosine phosphorylase / adenosine deaminase: KI609_11665.
  4-Methylthio-2-oxobutanoic acid <=> L-Methionine. 4-Methylthio-2-oxobutanoic acid + L-Glutamate <=> L-Methionine + 2-Oxoglutarate (R07396, EC 2.6.1.57). Catalysed by aromatic-amino-acid transaminase: KI609_12650.
  Sirohydrochlorin <=> Cobalt-sirohydrochlorin. Sirohydrochlorin + Cobalt ion <=> Cobalt-sirohydrochlorin + 2 H+ (R05807, EC 4.99.1.3). Catalysed by sirohydrochlorin cobaltochelatase: KI609_12160.
  Cobyrinate <=> Cob(II)yrinate a,c diamide. Cobyrinate + 2 L-Glutamine + 2 ATP + 2 H2O <=> Cob(II)yrinate a,c diamide + 2 L-Glutamate + 2 ADP + 2 Orthophosphate (R05815, EC 6.3.5.11). Catalysed by cobyrinic acid a,c-diamide synthase: KI609_14910.
  Geranylgeranyl diphosphate <=> Prephytoene diphosphate. 2 Geranylgeranyl diphosphate <=> Diphosphate + Prephytoene diphosphate (R02065, EC 2.5.1.32). Catalysed by 15-cis-phytoene synthase: hpnD (KI609_15295).
  Prephytoene diphosphate <=> 15-cis-Phytoene. Prephytoene diphosphate <=> Diphosphate + 15-cis-Phytoene (R04218, EC 2.5.1.32). Catalysed by 15-cis-phytoene synthase: hpnD.
  trans-Anhydromevalonate 5-phosphate <=> Isopentenyl phosphate. trans-Anhydromevalonate 5-phosphate <=> Isopentenyl phosphate + CO2 (R12895, EC 4.1.1.126). Catalysed by flavin prenyltransferase: KI609_22635.
  5-Methylphenazine-1-carboxylate <=> Pyocyanine. 5-Methylphenazine-1-carboxylate + NADH + Oxygen <=> Pyocyanine + NAD+ + CO2 + H2O (R11346, EC 1.14.13.218). Catalysed by 5-methylphenazine-1-carboxylate 1-monooxygenase: KI609_21425.
  5-Aminopentanoate <=> 5-Oxopentanoate. 5-Aminopentanoate + 2-Oxoglutarate <=> 5-Oxopentanoate + L-Glutamate (R02274, EC 2.6.1.48). Catalysed by 5-aminovalerate/4-aminobutyrate aminotransferase: gabT (KI609_12960).
  5-Oxopentanoate <=> Glutarate. 5-Oxopentanoate + NAD+ + H2O <=> Glutarate + NADH + H+ (R02401, EC 1.2.1.20). Catalysed by succinate-semialdehyde dehydrogenase / glutarate-semialdehyde dehydrogenase: KI609_08080, KI609_12985, KI609_19110.
  Glutarate <=> Glutaryl-CoA. Glutarate + Succinyl-CoA <=> Glutaryl-CoA + Succinate (R13035, EC 2.8.3.-). Catalysed by glutaryl-CoA transferase: KI609_00610, KI609_00815, KI609_17180.
  Glutaryl-CoA <=> Crotonoyl-CoA. Glutaryl-CoA + Electron-transferring flavoprotein <=> Crotonoyl-CoA + Reduced electron-transferring flavoprotein + CO2 (R02488, EC 1.3.8.6). Catalysed by glutaryl-CoA dehydrogenase: KI609_17175.
  1,4-Dihydroxy-2-naphthoyl-CoA <=> 1,4-Dihydroxy-2-naphthoate. 1,4-Dihydroxy-2-naphthoyl-CoA + H2O <=> 1,4-Dihydroxy-2-naphthoate + CoA (R07262, EC 3.1.2.28). Catalysed by 1,4-dihydroxy-2-naphthoyl-CoA hydrolase: KI609_00550.
  L-2-Aminoadipate 6-semialdehyde <=> L-2-Aminoadipate (R13037). Catalysed by L-aminoadipate-semialdehyde dehydrogenase: KI609_06870.
  L-2-Aminoadipate <=> 2-Oxoadipate. L-2-Aminoadipate + 2-Oxoglutarate <=> 2-Oxoadipate + L-Glutamate (R01939, EC 2.6.1.39). Catalysed by 2-aminoadipate transaminase: KI609_14785, KI609_20135.
  Hydrogenobyrinate <=> Hydrogenobyrinate a,c diamide. Hydrogenobyrinate + 2 L-Glutamine + 2 ATP + 2 H2O <=> Hydrogenobyrinate a,c diamide + 2 Orthophosphate + 2 L-Glutamate + 2 ADP (R05224, EC 6.3.5.9). Catalysed by cobyrinic acid a,c-diamide synthase: KI609_14910.
  Hydrogenobyrinate a,c diamide <=> Cob(II)yrinate a,c diamide. Hydrogenobyrinate a,c diamide + Cobalt ion + ATP + H2O <=> Cob(II)yrinate a,c diamide + Orthophosphate + ADP + H+ (R05227, EC 6.6.1.2). Catalysed by cobaltochelatase CobN: cobN (KI609_09490), cobN (KI609_14875).
  2-Phosphoglycolate <=> Glycolate. 2-Phosphoglycolate + H2O <=> Glycolate + Orthophosphate (R01334, EC 3.1.3.18). Catalysed by phosphoglycolate phosphatase: KI609_06940, gph (KI609_20735).
  Glycolate + Oxygen <=> Glyoxylate + Hydrogen peroxide (R00475, EC 1.1.3.15). Catalysed by glycolate dehydrogenase FAD-linked subunit: KI609_02250; glycolate dehydrogenase FAD-binding subunit: glcE (KI609_01300); glycolate dehydrogenase iron-sulfur subunit: glcF (KI609_01310).
  Glyoxylate + L-Glutamate <=> 2-Oxoglutarate + Glycine. Glycine + 2-Oxoglutarate <=> Glyoxylate + L-Glutamate (R00372, EC 2.6.1.-). Catalysed by 2-aminoadipate transaminase: KI609_14785, KI609_20135.
  Glyoxylate <=> Glycine. L-Alanine + Glyoxylate <=> Pyruvate + Glycine (R00369, EC 2.6.1.-). Catalysed by 2-aminoadipate transaminase: KI609_14785, KI609_20135.
  Hydroxypyruvate <=> D-Glycerate. D-Glycerate + NADP+ <=> Hydroxypyruvate + NADPH + H+ (R01392, EC 1.1.1.79, 1.1.1.81). Catalysed by glyoxylate/hydroxypyruvate/2-ketogluconate reductase: KI609_10500; glyoxylate/hydroxypyruvate reductase: KI609_19695.
  Uridine <=> alpha-D-Ribose 1-phosphate. Uridine + Orthophosphate <=> Uracil + alpha-D-Ribose 1-phosphate (R01876, EC 2.4.2.2). Catalysed by purine/pyrimidine-nucleoside phosphorylase: KI609_10360.
  Demethylmenaquinol <=> Menaquinol. Demethylmenaquinol + S-Adenosyl-L-methionine <=> Menaquinol + S-Adenosyl-L-homocysteine (R09736, EC 2.1.1.163). Catalysed by demethylmenaquinone methyltransferase / 2-methoxy-6-polyprenyl-1,4-benzoquinol methylase: ubiE.
  5-Methoxy-2-methyl-3-(all-trans-polyprenyl)benzene-1,4-diol <=> 3-Demethylubiquinol. 5-Methoxy-2-methyl-3-(all-trans-polyprenyl)benzene-1,4-diol + Reduced acceptor + Oxygen <=> 3-Demethylubiquinol + Acceptor + H2O (R12067, EC 1.14.99.60). Catalysed by 3-demethoxyubiquinol 3-hydroxylase: coq7 (KI609_04040).
  D-Xylulose <=> D-Xylulose 5-phosphate. ATP + D-Xylulose <=> ADP + D-Xylulose 5-phosphate (R01639, EC 2.7.1.17). Catalysed by xylulokinase: xylB (KI609_13510).
  2-(1,2-Epoxy-1,2-dihydrophenyl)acetyl-CoA <=> 2-Oxepin-2(3H)-ylideneacetyl-CoA (R09837, EC 5.3.3.18). Catalysed by 2-(1,2-epoxy-1,2-dihydrophenyl)acetyl-CoA isomerase: KI609_00885, KI609_00940.
  3-Oxo-5,6-dehydrosuberyl-CoA <=> 5-Carboxy-2-pentenoyl-CoA. 3-Oxo-5,6-dehydrosuberyl-CoA + CoA <=> 5-Carboxy-2-pentenoyl-CoA + Acetyl-CoA (R09839, EC 2.3.1.223). Catalysed by 2-(1,2-epoxy-1,2-dihydrophenyl)acetyl-CoA isomerase: KI609_00885, KI609_00940.
  5-Carboxy-2-pentenoyl-CoA <=> (3S)-3-Hydroxyadipyl-CoA. 5-Carboxy-2-pentenoyl-CoA + H2O <=> (3S)-3-Hydroxyadipyl-CoA (R06942, EC 4.2.1.17). Catalysed by enoyl-CoA hydratase: KI609_04465.
  (3S)-3-Hydroxyadipyl-CoA <=> 3-Oxoadipyl-CoA. (3S)-3-Hydroxyadipyl-CoA + NAD+ <=> 3-Oxoadipyl-CoA + NADH + H+ (R06941, EC 1.1.1.157). Catalysed by 3-hydroxybutyryl-CoA dehydrogenase: KI609_02860, KI609_13800.
  3-Oxoadipyl-CoA <=> Succinyl-CoA. Succinyl-CoA + Acetyl-CoA <=> CoA + 3-Oxoadipyl-CoA (R00829, EC 2.3.1.16). Catalysed by acetyl-CoA acyltransferase: KI609_11045, KI609_00965, KI609_03475, KI609_21580.
  Coproporphyrin III <=> Fe-coproporphyrin III. Fe-coproporphyrin III + 2 H+ <=> Coproporphyrin III + Fe2+ (R11329, EC 4.99.1.9). Catalysed by protoporphyrin/coproporphyrin ferrochelatase: hemH.
  Oxaloacetate <=> L-Aspartate. L-Aspartate + 2-Oxoglutarate <=> Oxaloacetate + L-Glutamate (R00355, EC 2.6.1.1). Catalysed by aspartate aminotransferase: KI609_06880.
  Pyruvate <=> L-Alanine. L-Alanine + 2-Oxoglutarate <=> Pyruvate + L-Glutamate (R00258, EC 2.6.1.2). Catalysed by alanine-synthesizing transaminase: KI609_07455.
  N-Acetyl-L-citrulline <=> L-Citrulline. N-Acetyl-L-citrulline + H2O <=> Acetate + L-Citrulline (R09107, EC 3.5.1.16). Catalysed by acetylornithine deacetylase: argE.
  Anthraniloyl-CoA <=> 2-Methylquinolin-4-ol. Anthraniloyl-CoA + 2 Malonyl-CoA <=> 2-Methylquinolin-4-ol + 3 CO2 + 3 CoA (R12049, EC 2.3.1.-). Catalysed by acyl carrier protein: acpP (KI609_06995).
  Indoleglycerol phosphate <=> Indole. Indoleglycerol phosphate <=> Indole + D-Glyceraldehyde 3-phosphate (R02340, EC 4.2.1.20). Catalysed by tryptophan synthase alpha chain: trpA; tryptophan synthase beta chain: trpB.
  Acetate <=> Acetyl-CoA. ATP + Acetate + CoA <=> AMP + Diphosphate + Acetyl-CoA (R00235, EC 6.2.1.1). Catalysed by acetyl-CoA synthetase: acs (KI609_15120), KI609_15705.
  D-Glucose 1-phosphate <=> UDP-glucose. UTP + D-Glucose 1-phosphate <=> Diphosphate + UDP-glucose (R00289, EC 2.7.7.9). Catalysed by UTP--glucose-1-phosphate uridylyltransferase: galU (KI609_17080).
  L-Gulonate <=> L-Gulono-1,4-lactone. L-Gulono-1,4-lactone + H2O <=> L-Gulonate (R02933, EC 3.1.1.17). Catalysed by gluconolactonase: KI609_13125.
  5,10-Methylenetetrahydrofolate <=> 5-Methyltetrahydrofolate. 5-Methyltetrahydrofolate + NAD+ <=> 5,10-Methylenetetrahydrofolate + NADH + H+ (R07168, EC 1.5.1.54). Catalysed by methylenetetrahydrofolate reductase (NADH): metF (KI609_19550).
  2-Dehydro-3-deoxy-D-gluconate <=> 2-Dehydro-3-deoxy-6-phospho-D-gluconate. ATP + 2-Dehydro-3-deoxy-D-gluconate <=> ADP + 2-Dehydro-3-deoxy-6-phospho-D-gluconate (R01541, EC 2.7.1.45). Catalysed by 2-dehydro-3-deoxygluconokinase: KI609_15335.
  Thiamin monophosphate <=> Thiamine. Thiamin monophosphate + H2O <=> Thiamine + Orthophosphate (R02135, EC 3.1.3.100). Catalysed by ribosome biogenesis GTPase / thiamine phosphate phosphatase: rsgA (KI609_06400).
  UDP-N-acetyl-alpha-D-glucosamine <=> UDP-2-acetamido-2,6-dideoxy-beta-L-arabino-hexos-4-ulose. UDP-N-acetyl-alpha-D-glucosamine <=> UDP-2-acetamido-2,6-dideoxy-beta-L-arabino-hexos-4-ulose + H2O (R09697, EC 4.2.1.115). Catalysed by UDP-N-acetylglucosamine 4,6-dehydratase: pseB (KI609_07310).
  2-trans,6-trans-Farnesal <=> Farnesoic acid. 2-trans,6-trans-Farnesal + NAD+ + H2O <=> Farnesoic acid + NADH + H+ (R08146, EC 1.2.1.3). Catalysed by aldehyde dehydrogenase (NAD+): KI609_14265.
  3-Ureidopropionate <=> beta-Alanine. 3-Ureidopropionate + H2O <=> beta-Alanine + CO2 + Ammonia (R00905, EC 3.5.1.6). Catalysed by beta-ureidopropionase / N-carbamoyl-L-amino-acid hydrolase: uraD (KI609_17665).
  (R)-3-Ureidoisobutyrate <=> (R)-3-Amino-2-methylpropanoate. (R)-3-Ureidoisobutyrate + H2O <=> (R)-3-Amino-2-methylpropanoate + CO2 + Ammonia (R04666, EC 3.5.1.6). Catalysed by beta-ureidopropionase / N-carbamoyl-L-amino-acid hydrolase: uraD.
  Dethiobiotin <=> Biotin. Dethiobiotin + Sulfur donor + 2 S-Adenosyl-L-methionine + 2 e- + 2 H+ <=> Biotin + 2 L-Methionine + 2 5'-Deoxyadenosine (R01078, EC 2.8.1.6). Catalysed by biotin synthase: bioB (KI609_11815).
  Nicotinate <=> 6-Hydroxynicotinate. Nicotinate + H2O + 2 Ferricytochrome <=> 6-Hydroxynicotinate + 2 Ferrocytochrome + 2 H+ (R09473, EC 1.17.2.1). Catalysed by nicotinate dehydrogenase subunit A: KI609_01190; nicotinate dehydrogenase subunit B: KI609_01195.
  L-Threonine <=> 2-Oxobutanoate. L-Threonine <=> 2-Oxobutanoate + Ammonia (R00996, EC 4.3.1.19). Catalysed by threonine dehydratase: KI609_00770, ilvA (KI609_04030), KI609_05515, KI609_20165.
  S-Adenosyl-L-homocysteine <=> S-Ribosyl-L-homocysteine. S-Adenosyl-L-homocysteine + H2O <=> S-Ribosyl-L-homocysteine + Adenine (R00194, EC 3.2.2.9). Catalysed by adenosylhomocysteine nucleosidase: KI609_21285.
  Ammonia <=> L-Glutamine. ATP + L-Glutamate + Ammonia <=> ADP + Orthophosphate + L-Glutamine (R00253, EC 6.3.1.2). Catalysed by glutamine synthetase: glnT (KI609_07255), glnA (KI609_08555).
  Pseudaminic acid <=> CMP-pseudaminic acid. Pseudaminic acid + CTP <=> CMP-pseudaminic acid + Diphosphate (R09843, EC 2.7.7.81). Catalysed by pseudaminic acid cytidylyltransferase: pseF (KI609_07300).
  (2R)-3-Sulfolactate <=> 3-Sulfopyruvate. (2R)-3-Sulfolactate + NAD+ <=> 3-Sulfopyruvate + NADH + H+ (R07136, EC 1.1.1.37). Catalysed by malate dehydrogenase: KI609_15990.
  L-Arginine <=> L-Ornithine + Urea. L-Arginine + H2O <=> L-Ornithine + Urea (R00551, EC 3.5.3.1). Catalysed by arginase: rocF (KI609_21125).
  Sedoheptulose 7-phosphate <=> D-glycero-beta-D-manno-Heptose 7-phosphate (R05645, EC 5.3.1.28). Catalysed by D-sedoheptulose 7-phosphate isomerase: KI609_02150.
  D-glycero-beta-D-manno-Heptose 1,7-bisphosphate <=> D-glycero-beta-D-manno-Heptose 1-phosphate. D-glycero-beta-D-manno-Heptose 1,7-bisphosphate + H2O <=> D-glycero-beta-D-manno-Heptose 1-phosphate + Orthophosphate (R05647, EC 3.1.3.82). Catalysed by D-glycero-D-manno-heptose 1,7-bisphosphate phosphatase: gmhB.
  Propanoyl-CoA <=> Propenoyl-CoA. Electron-transferring flavoprotein + Propanoyl-CoA <=> Reduced electron-transferring flavoprotein + Propenoyl-CoA (R04432, EC 1.3.8.1). Catalysed by butyryl-CoA dehydrogenase: KI609_19775.
  3-Oxopropanoate <=> Acetyl-CoA. 3-Oxopropanoate + CoA + NAD+ <=> Acetyl-CoA + CO2 + NADH + H+ (R00705, EC 1.2.1.18, 1.2.1.27). Catalysed by malonate-semialdehyde dehydrogenase (acetylating) / methylmalonate-semialdehyde dehydrogenase: KI609_12020, KI609_22520.
  3-Oxopropanoate <=> Acetyl-CoA. 3-Oxopropanoate + CoA + NADP+ <=> Acetyl-CoA + CO2 + NADPH + H+ (R00706, EC 1.2.1.18). Catalysed by malonate-semialdehyde dehydrogenase (acetylating) / methylmalonate-semialdehyde dehydrogenase: KI609_12020, KI609_22520.
  2-Hydroxy-5-carboxymethylmuconate semialdehyde <=> 5-Carboxymethyl-2-hydroxymuconate. 2-Hydroxy-5-carboxymethylmuconate semialdehyde + NAD+ + H2O <=> 5-Carboxymethyl-2-hydroxymuconate + NADH + H+ (R04418, EC 1.1.1.312). Catalysed by 2-hydroxy-4-carboxymuconate semialdehyde hemiacetal dehydrogenase: KI609_21435.
  5-Carboxymethyl-2-hydroxymuconate <=> 5-Carboxy-2-oxohept-3-enedioate (R04379, EC 5.3.3.10). Catalysed by 5-carboxymethyl-2-hydroxymuconate isomerase: KI609_05305.
  Acetoacetate <=> (R)-3-Hydroxybutanoate. (R)-3-Hydroxybutanoate + NAD+ <=> Acetoacetate + NADH + H+ (R01361, EC 1.1.1.30). Catalysed by 3-hydroxybutyrate dehydrogenase: KI609_14655.
  1-Dephospho-KDO2-lipid A <=> 1-PEtN-KDO2-lipid A. Phosphatidylethanolamine + 1-Dephospho-KDO2-lipid A <=> Diacylglycerol + 1-PEtN-KDO2-lipid A (R12202, EC 2.7.8.43). Catalysed by lipid A ethanolaminephosphotransferase: KI609_16045.
  L-Serine <=> Pyruvate. L-Serine <=> Pyruvate + Ammonia (R00220, EC 4.3.1.17, 4.3.1.19). Catalysed by L-serine dehydratase: KI609_15285; threonine dehydratase: KI609_00770, ilvA, KI609_05515, KI609_20165.
  3-Aminopropanal <=> beta-Alanine. 3-Aminopropanal + NAD+ + H2O <=> beta-Alanine + NADH + H+ (R00904, EC 1.2.1.3). Catalysed by aldehyde dehydrogenase (NAD+): KI609_14265.
  CDP-4-dehydro-6-deoxy-D-glucose <=> CDP-4-dehydro-3,6-dideoxy-D-glucose. CDP-4-dehydro-3,6-dideoxy-D-glucose + NAD+ + H2O <=> CDP-4-dehydro-6-deoxy-D-glucose + NADH + H+ (R03391, EC 1.17.1.1). Catalysed by CDP-4-dehydro-6-deoxyglucose reductase, E3: KI609_17275.
  CDP-4-dehydro-6-deoxy-D-glucose <=> CDP-4-dehydro-3,6-dideoxy-D-glucose. CDP-4-dehydro-3,6-dideoxy-D-glucose + NADP+ + H2O <=> CDP-4-dehydro-6-deoxy-D-glucose + NADPH + H+ (R03392, EC 1.17.1.1). Catalysed by CDP-4-dehydro-6-deoxyglucose reductase, E3: KI609_17275.
  L-Histidine <=> Hercynine. L-Histidine + 3 S-Adenosyl-L-methionine + H+ <=> Hercynine + 3 S-Adenosyl-L-homocysteine (R01169, EC 2.1.1.44). Catalysed by L-histidine Nalpha-methyltransferase: egtD (KI609_13960).
  1D-myo-Inositol 3-phosphate <=> myo-Inositol. 1D-myo-Inositol 3-phosphate + H2O <=> myo-Inositol + Orthophosphate (R01187, EC 3.1.3.25). Catalysed by myo-inositol-1(or 4)-monophosphatase: KI609_16475.
  N4-Acetylaminobutanal <=> 4-Acetamidobutanoate. N4-Acetylaminobutanal + NAD+ + H2O <=> 4-Acetamidobutanoate + NADH + H+ (R05050, EC 1.2.1.3). Catalysed by aldehyde dehydrogenase (NAD+): KI609_14265.
  (S)-Malate <=> Pyruvate + CO2. (S)-Malate + NADP+ <=> Pyruvate + CO2 + NADPH + H+ (R00216, EC 1.1.1.40). Catalysed by malate dehydrogenase (oxaloacetate-decarboxylating)(NADP+): KI609_17680, KI609_22525.
  1-Acyl-sn-glycerol 3-phosphate <=> Phosphatidate. Phosphatidate + CoA <=> 1-Acyl-sn-glycerol 3-phosphate + Acyl-CoA (R02241, EC 2.3.1.51). Catalysed by 1-acyl-sn-glycerol-3-phosphate acyltransferase: KI609_03250, KI609_04635.
  1,2-Diacyl-sn-glycerol <=> Triacylglycerol. Triacylglycerol + CoA <=> 1,2-Diacyl-sn-glycerol + Acyl-CoA (R02251, EC 2.3.1.20). Catalysed by wax synthase / diacylglycerol O-acyltransferase: KI609_02515.
  (S)-1-Pyrroline-5-carboxylate <=> L-Proline. L-Proline + NAD+ <=> (S)-1-Pyrroline-5-carboxylate + NADH + H+ (R01248, EC 1.5.1.2). Catalysed by pyrroline-5-carboxylate reductase: KI609_20590.
  4-Aminobutanoate <=> Succinate semialdehyde. 4-Aminobutanoate + 2-Oxoglutarate <=> Succinate semialdehyde + L-Glutamate (R01648, EC 2.6.1.19). Catalysed by 5-aminovalerate/4-aminobutyrate aminotransferase: gabT.
  Succinate semialdehyde <=> Succinate. Succinate semialdehyde + NAD+ + H2O <=> Succinate + NADH + H+ (R00713, EC 1.2.1.16). Catalysed by succinate-semialdehyde dehydrogenase / glutarate-semialdehyde dehydrogenase: KI609_08080, KI609_12985, KI609_19110.
  Succinate semialdehyde <=> Succinate. Succinate semialdehyde + NADP+ + H2O <=> Succinate + NADPH + H+ (R00714, EC 1.2.1.16, 1.2.1.79). Catalysed by succinate-semialdehyde dehydrogenase / glutarate-semialdehyde dehydrogenase: KI609_08080, KI609_12985, KI609_19110.

This pathway is Metabolic pathways - Acidovorax radicis.
KEGG pathway arad01100
